KBase model GCF_000294775.2: Pyrimidine metabolism
Organism: Cytobacillus oceanisediminis 2691
58 reactions and 53 genes.
The model file names no subsystems; reactions are grouped by the subsystem or pathway that their identifiers have in BiGG, VMH, KEGG or MetaCyc, so a group may be only a fragment of its pathway.

1. ATP:CMP phosphotransferase, EC 2.7.4.14, 2.7.4.25
   ATP + CMP + H+ <=> ADP + CDP  (cytosol)
   Genes: A361_RS19555

2. 2'-Deoxycytidine diphosphate:oxidized-thioredoxin 2'-oxidoreductase, EC 1.17.4.1
   CDP + trdrd => H2O + dCDP + trdox  (cytosol)
   Genes: A361_RS18260 or A361_RS18265

3. ATP:dCDP phosphotransferase, EC 2.7.4.6
   ATP + dCDP <=> ADP + dCTP  (cytosol)
   Genes: A361_RS19460

4. dCTP:cytidine 5'-phosphotransferase, EC 2.7.1.48
   dCTP + Cytidine <=> CMP + H+ + dCDP  (cytosol)
   Genes: A361_RS21355

5. ATP:dCMP phosphotransferase, EC 2.7.4.14, 2.7.4.25
   ATP + H+ + dCMP <=> ADP + dCDP  (cytosol)
   Genes: A361_RS19555

6. dCTP:uridine 5'-phosphotransferase, EC 2.7.1.48
   Uridine + dCTP <=> H+ + UMP + dCDP  (cytosol)
   Genes: A361_RS21355

7. dATP:uridine 5'-phosphotransferase, EC 2.7.1.48
   dATP + Uridine <=> H+ + UMP + dADP  (cytosol)
   Genes: A361_RS21355

8. dTTP:uridine 5'-phosphotransferase, EC 2.7.1.48
   Uridine + TTP <=> H+ + UMP + dTDP  (cytosol)
   Genes: A361_RS21355

9. Uridine 5'-monophosphate phosphohydrolase, EC 3.1.3.5
   H2O + UMP => Phosphate + Uridine  (cytosol)
   Genes: A361_RS02645 and A361_RS25435

10. UTP:uridine 5'-phosphotransferase, EC 2.7.1.48
   UTP + Uridine <=> UDP + H+ + UMP  (cytosol)
   Genes: A361_RS21355

11. dGTP:uridine 5'-phosphotransferase, EC 2.7.1.48
   dGTP + Uridine <=> H+ + UMP + dGDP  (cytosol)
   Genes: A361_RS21355

12. GTP:uridine 5'-phosphotransferase, EC 2.7.1.48
   GTP + Uridine <=> GDP + H+ + UMP  (cytosol)
   Genes: A361_RS21355

13. ATP:uridine 5'-phosphotransferase, EC 2.7.1.48
   ATP + Uridine <=> ADP + H+ + UMP  (cytosol)
   Genes: A361_RS21355

14. dUTP:uridine 5'-phosphotransferase, EC 2.7.1.48
   Uridine + dUTP <=> H+ + UMP + dUDP  (cytosol)
   Genes: A361_RS21355

15. ITP:uridine 5'-phosphotransferase, EC 2.7.1.48
   ITP + Uridine <=> H+ + IDP + UMP  (cytosol)
   Genes: A361_RS21355

16. ITP:cytidine 5'-phosphotransferase, EC 2.7.1.48
   ITP + Cytidine <=> CMP + H+ + IDP  (cytosol)
   Genes: A361_RS19555

17. dUTP:cytidine 5'-phosphotransferase, EC 2.7.1.48
   dUTP + Cytidine <=> CMP + H+ + dUDP  (cytosol)
   Genes: A361_RS21355

18. ATP:dUDP phosphotransferase, EC 2.7.4.6
   ATP + dUDP <=> ADP + dUTP  (cytosol)
   Genes: A361_RS19460

19. dGTP:cytidine 5'-phosphotransferase, EC 2.7.1.48
   dGTP + Cytidine <=> CMP + H+ + dGDP  (cytosol)
   Genes: A361_RS21355

20. Uridine:phosphate alpha-D-ribosyltransferase, EC 2.4.2.2, 2.4.2.3
   Phosphate + Uridine <=> Uracil + Ribose 1-phosphate  (cytosol)
   Genes: A361_RS19830

21. uracil hydro-lyase (adding D-ribose 5-phosphate;pseudouridine-5'-phosphate-forming), EC 3.2.-.-, 4.2.1.70
   Uracil + ribose-5-phosphate => H2O + Pseudouridine 5'-phosphate  (cytosol)
   Genes: (A361_RS09940 and A361_RS00900) or (A361_RS09325 and A361_RS22640 and A361_RS06515 and A361_RS19720)

22. UMP:diphosphate phospho-alpha-D-ribosyltransferase, EC 2.4.2.9
   Uracil + PRPP => PPi + H+ + UMP  (cytosol)
   Genes: A361_RS25905 and A361_RS09330

23. deoxyuridine:orthophosphate 2-deoxy-D-ribosyltransferase, EC 2.4.2.1, 2.4.2.23, 2.4.2.3
   Phosphate + Deoxyuridine <=> Uracil + deoxyribose-1-phosphate  (cytosol)
   Genes: (A361_RS18625 and A361_RS03375 and A361_RS19835) or A361_RS19830

24. Cytidine:orthophosphate alpha-D-ribosyltransferase, EC 2.4.2.2
   Phosphate + Cytidine <=> Cytosine + Ribose 1-phosphate  (cytosol)
   Genes: A361_RS19830

25. Cytosine aminohydrolase, EC 3.5.4.1
   H2O + H+ + Cytosine => NH3 + Uracil  (cytosol)
   Genes: A361_RS05935 and A361_RS25285 and A361_RS05865 and A361_RS05930

26. Cytidine aminohydrolase, EC 3.5.4.5
   H2O + H+ + Cytidine <=> NH3 + Uridine  (cytosol)
   Genes: A361_RS21090 and A361_RS03330

27. dTTP:cytidine 5'-phosphotransferase, EC 2.7.1.48
   TTP + Cytidine <=> CMP + H+ + dTDP  (cytosol)
   Genes: A361_RS21355

28. ATP:dTDP phosphotransferase, EC 2.7.4.6
   ATP + dTDP <=> ADP + TTP  (cytosol)
   Genes: A361_RS19460

29. ATP:dTMP phosphotransferase, EC 2.7.4.12, 2.7.4.13, 2.7.4.9
   ATP + H+ + dTMP <=> ADP + dTDP  (cytosol)
   Genes: A361_RS00205

30. dATP:cytidine 5'-phosphotransferase, EC 2.7.1.48
   dATP + Cytidine <=> CMP + H+ + dADP  (cytosol)
   Genes: A361_RS21355

31. NADPH:oxidized-thioredoxin oxidoreductase, EC 1.6.4.5, 1.8.1.9
   NADPH + H+ + trdox <=> NADP + trdrd  (cytosol)
   Genes: A361_RS26445 and A361_RS11310 and A361_RS19590 and A361_RS03020 and A361_RS27320 and A361_RS02105 and A361_RS24275 and A361_RS23705 and A361_RS02330 and A361_RS27325 and A361_RS27250

32. 2'-Deoxyuridine 5'-diphosphate:oxidized-thioredoxin 2'-oxidoreductase, EC 1.17.4.1
   UDP + trdrd => H2O + dUDP + trdox  (cytosol)
   Genes: A361_RS18260 or A361_RS18265

33. ATP:CDP phosphotransferase, EC 2.7.4.6
   ATP + CDP <=> ADP + CTP  (cytosol)
   Genes: A361_RS19460

34. UTP:ammonia ligase(ADP-forming), EC 6.3.4.2
   ATP + NH3 + UTP <=> ADP + Phosphate + CTP + 2 H+  (cytosol)
   Genes: A361_RS26110

35. N-Carbamoyl-beta-alanine amidohydrolase, EC 3.5.1.6
   H2O + 2 H+ + 3-Ureidopropanoate => CO2 + NH3 + beta-Alanine  (cytosol)
   Genes: A361_RS15220

36. 2'-Deoxycytidine 5'-monophosphate phosphohydrolase, EC 3.1.3.-, 3.1.3.5
   H2O + dCMP => Phosphate + Deoxycytidine  (cytosol)
   Genes: A361_RS02645 and A361_RS25435

37. Deoxycytidine aminohydrolase, EC 3.5.4.14, 3.5.4.5
   H2O + H+ + Deoxycytidine => NH3 + Deoxyuridine  (cytosol)
   Genes: A361_RS21090 and A361_RS03330

38. ATP:deoxyuridine 5'-phosphotransferase, EC 2.7.1.21
   ATP + Deoxyuridine <=> ADP + H+ + dUMP  (cytosol)
   Genes: A361_RS26000

39. 2'-Deoxyuridine 5'-monophosphate phosphohydrolase, EC 3.1.3.5
   H2O + dUMP => Phosphate + Deoxyuridine  (cytosol)
   Genes: A361_RS02645 and A361_RS25435

40. 5,10-Methylenetetrahydrofolate:dUMP C-methyltransferase, EC 2.1.1.45
   5-10-Methylenetetrahydrofolate + dUMP => dTMP + Dihydrofolate  (cytosol)
   Genes: A361_RS18825

41. Thymidylate 5'-phosphohydrolase, EC 3.1.3.35, 3.1.3.5
   H2O + dTMP => Phosphate + Thymidine  (cytosol)
   Genes: A361_RS02645 and A361_RS25435

42. ATP:thymidine 5'-phosphotransferase, EC 2.7.1.21
   ATP + Thymidine <=> ADP + H+ + dTMP  (cytosol)
   Genes: A361_RS26000

43. dCMP aminohydrolase, EC 3.5.4.12
   H2O + H+ + dCMP => NH3 + dUMP  (cytosol)
   Genes: A361_RS21240

44. Orotidine-5'-phosphate:diphosphate phospho-alpha-D-ribosyl-transferase, EC 2.4.2.10
   PRPP + Orotate => PPi + H+ + Orotidylic acid  (cytosol)
   Genes: A361_RS09375

45. orotidine-5'-phosphate carboxy-lyase (UMP-forming), EC 4.1.1.23
   H+ + Orotidylic acid => CO2 + UMP  (cytosol)
   Genes: A361_RS09370

46. (S)-Dihydroorotate amidohydrolase, EC 3.5.2.3
   H2O + S-Dihydroorotate <=> H+ + N-Carbamoyl-L-aspartate  (cytosol)
   Genes: A361_RS09345

47. 2',3'-Cyclic CMP 3'-nucleotidohydrolase, EC 3.1.4.16
   H2O + 2',3'-Cyclic CMP => H+ + 3'-CMP  (cytosol)
   Genes: A361_RS13290 and A361_RS08515 and A361_RS05190

48. Cytidine-5'-monophosphate phosphohydrolase, EC 3.1.3.5, 3.1.3.91
   H2O + CMP => Phosphate + Cytidine  (cytosol)
   Genes: A361_RS02645 and A361_RS25435

49. GTP:cytidine 5'-phosphotransferase, EC 2.7.1.-, 2.7.1.48
   GTP + Cytidine <=> GDP + CMP + H+  (cytosol)
   Genes: A361_RS21355

50. ATP:cytidine 5'-phosphotransferase, EC 2.7.1.-, 2.7.1.213, 2.7.1.48
   ATP + Cytidine <=> ADP + CMP + H+  (cytosol)
   Genes: A361_RS21355

51. UTP:cytidine 5'-phosphotransferase, EC 2.7.1.48
   UTP + Cytidine <=> UDP + CMP + H+  (cytosol)
   Genes: A361_RS21355

52. 2',3'-Cyclic UMP 3'-nucleotidohydrolase, EC 3.1.4.16
   H2O + 2',3'-Cyclic UMP => H+ + 3'-UMP  (cytosol)
   Genes: A361_RS13290 and A361_RS08515 and A361_RS05190

53. 5-Methylcytosine aminohydrolase, EC 3.5.4.1
   H2O + H+ + 5-Methylcytosine => NH3 + Thymine  (cytosol)
   Genes: A361_RS05935 and A361_RS25285 and A361_RS05865 and A361_RS05930

54. hydrogen-carbonate:L-glutamine amido-ligase (ADP-forming, carbamate-phosphorylating), EC 6.3.5.5
   H2O + 2 ATP + L-Glutamine + H2CO3 => 2 ADP + Phosphate + L-Glutamate + 2 H+ + Carbamoylphosphate  (cytosol)
   Genes: A361_RS09355 and A361_RS07415 and A361_RS07420 and A361_RS09350

55. Carbamoyl-phosphate:L-aspartate carbamoyltransferase, EC 2.1.3.2
   L-Aspartate + Carbamoylphosphate => Phosphate + H+ + N-Carbamoyl-L-aspartate  (cytosol)
   Genes: A361_RS09340

56. 3-Ureidoisobutyrate amidohydrolase, EC 3.5.1.6
   H2O + 2 H+ + 3-Ureidoisobutyrate => CO2 + NH3 + 3-Aminoisobutanoate  (cytosol)
   Genes: A361_RS15220

57. ATP:UDP phosphotransferase, EC 2.7.4.6
   ATP + UDP <=> ADP + UTP  (cytosol)
   Genes: A361_RS19460

58. UTP:L-glutamine amido-ligase (ADP-forming), EC 6.3.4.2
   H2O + ATP + L-Glutamine + UTP => ADP + Phosphate + L-Glutamate + CTP + 2 H+  (cytosol)
   Genes: A361_RS26110

Genes: A361_RS19555, A361_RS19460, A361_RS15220, A361_RS21355, A361_RS02645, A361_RS25435, A361_RS09370, A361_RS05935, A361_RS25285, A361_RS05865, A361_RS05930, A361_RS21240, A361_RS09375, A361_RS09345, A361_RS13290, A361_RS08515, A361_RS05190, A361_RS26000, A361_RS09940, A361_RS00900, A361_RS09325, A361_RS22640, A361_RS06515, A361_RS19720, A361_RS25905, A361_RS09330, A361_RS26110, A361_RS09340, A361_RS09355, A361_RS07415, A361_RS07420, A361_RS09350, A361_RS19830, A361_RS21090, A361_RS03330, A361_RS18260, A361_RS18265, A361_RS18625, A361_RS03375, A361_RS19835, A361_RS00205, A361_RS26445, A361_RS11310, A361_RS19590, A361_RS03020, A361_RS27320, A361_RS02105, A361_RS24275, A361_RS23705, A361_RS02330, A361_RS27325, A361_RS27250, A361_RS18825